Organism: Bos taurus
Category: Metabolic

## Description
A triglyceride (TG, triacylglycerol, TAG, or triacylglyceride) is an ester derived from glycerol and three fatty acids. Triglycerides are the main constituents of body fat in humans and other animals, as well as vegetable fat. They are also present in the blood to enable the bidirectional transference of adipose fat and blood glucose from the liver, and are a major component of human skin oils (Wikipedia). De novo biosynthesis of triglycerides is also known as the phosphatidic acid pathway, and it is mainly associated with the liver and adipose tissue. All membrane-localized enzymes are coloured dark green in the image. First, dihydroxyacetone phosphate (or glycerone phosphate) from glycolysis is used by the cytosolic enzyme glycerol-3-phosphate dehydrogenase [NAD(+)] to synthesize sn-glycerol 3-phosphate. Second, the mitochondrial outer membrane enzyme glycerol-3-phosphate acyltransferase esterifies an acyl-group to the sn-1 position of sn-glycerol 3-phosphate to form 1-acyl-sn-glycerol 3-phosphate (lysophosphatidic acid or LPA). The next three steps are localized to the endoplasmic reticulum membrane. The enzyme 1-acyl-sn-glycerol-3-phosphate acyltransferase converts LPA into phosphatidic acid (1,2-diacyl-sn-glycerol 3-phosphate) by esterifying an acyl-group to the sn-2 position of the glycerol backbone. Next, magnesium-dependent phosphatidate phosphatase catalyzes the conversion of phosphatidic acid into diacylglycerol. Last, the enzyme diacylglycerol O-acyltransferase synthesizes triacylglycerol from diacylglycerol and a fatty acyl-CoA.

## Proteins
Glycerol-3-phosphate dehydrogenase [NAD(+)], cytoplasmic (GPD1, Q5EA88); Dihydroxyacetone phosphate acyltransferase (GNPAT, A4IF87); Lipin 1 (LPIN1, E1BPE8); Diacylglycerol O-acyltransferase 1 (DGAT1, Q8MK44); 1-acyl-sn-glycerol-3-phosphate acyltransferase alpha (AGPAT1, Q95JH2)

## Metabolites
Coenzyme A; DG(15:0/16:1(9Z)/0:0); Dihydroxyacetone phosphate; Glycerol 3-phosphate; Hydrogen Ion; LPA(15:0/0:0); NAD; NADH; PA(15:0/16:1(9Z)); Palmitoleyl-CoA; Pentadecanoyl-CoA; Phosphate; Stearidonoyl-CoA; TG(15:0/16:1(9Z)/18:4(6Z,9Z,12Z,15Z)); Water

## Reactions
1. NADH + Dihydroxyacetone phosphate + Hydrogen Ion => NAD + Glycerol 3-phosphate; catalyst: Glycerol-3-phosphate dehydrogenase [NAD(+)], cytoplasmic (GPD1)
2. Pentadecanoyl-CoA + Glycerol 3-phosphate => Coenzyme A + LPA(15:0/0:0); catalyst: Dihydroxyacetone phosphate acyltransferase (GNPAT)
3. Transport: LPA(15:0/0:0) [Mitochondrial Outer Membrane] => LPA(15:0/0:0) [Endoplasmic Reticulum Membrane]
4. LPA(15:0/0:0) + Palmitoleyl-CoA => Coenzyme A + PA(15:0/16:1(9Z)); catalyst: 1-acyl-sn-glycerol-3-phosphate acyltransferase alpha (AGPAT1)
5. Water + PA(15:0/16:1(9Z)) => DG(15:0/16:1(9Z)/0:0) + Phosphate; catalyst: Lipin 1 (LPIN1)
6. DG(15:0/16:1(9Z)/0:0) + Stearidonoyl-CoA => Coenzyme A + TG(15:0/16:1(9Z)/18:4(6Z,9Z,12Z,15Z)); catalyst: Diacylglycerol O-acyltransferase 1 (DGAT1)

## Linked pathways
Glycolysis via Dihydroxyacetone phosphate

Pathway: De Novo Triacylglycerol Biosynthesis TG(15:0/16:1(9Z)/18:4(6Z,9Z,12Z,15Z)) (SMP0073553, PW074569)